Methionine and cysteine metabolism in Escherichia coli ONT H33 str C48 93
Subsystem of AGORA2 Escherichia coli ONT H33 str C48 93, a genome-scale metabolic model of Escherichia coli ONT H33 str C48 93, version 2.01. It holds 20 reactions and 22 genes.

1. Methyltransferase, EC 2.1.1.-
   5 Methyltetrahydropteroyltri L glutamate + S-Adenosyl-L-homocysteine + H+ <=> S-Adenosyl-L-methionine + Tetrahydropteroyltri L glutamate  (cytosol)
   Genes: C4893_RS04265

2. S-adenosylhomocysteine nucleosidase reversible, EC 3.2.2.9
   S-Adenosyl-L-homocysteine + H2O <=> Adenine + S-Ribosyl-L-homocysteine  (cytosol)
   Genes: C4893_RS21730 and C4893_RS21730

3. S-ribosylhomocysteine cleavage enzyme, EC 4.4.1.21
   S-Ribosyl-L-homocysteine => 4,5-dihydroxy-2,3-pentanedione + L-homocysteine  (cytosol)
   Genes: C4893_RS10175

4. Cystathionine Beta-Synthase, EC 4.2.1.22
   L-homocysteine + L-serine => L-cystathionine + H2O  (cytosol)
   Genes: 1090930.3.1814_5.peg or 1090930.3.1823_7.peg

5. cystathionine b-lyase, EC 4.4.1.8
   L-cystathionine + H2O => L-homocysteine + Ammonium + Pyruvate  (cytosol)
   Genes: C4893_RS08260

6. Methionine Synthase, EC 2.1.1.13
   5-Methyltetrahydrofolate + L-homocysteine => H+ + L-methionine + 5,6,7,8-Tetrahydrofolate  (cytosol)
   Genes: 1090930.3.4143.peg

7. Methionine Adenosyltransferase, EC 2.5.1.6
   ATP + H2O + L-methionine => S-Adenosyl-L-methionine + phosphate + Diphosphate  (cytosol)
   Genes: C4893_RS08940

8. L-methionine-S-oxide reductase, reversible, EC 1.8.4.13, 1.8.4.14
   L-Methionine Sulfoxide + Reduced thioredoxin <=> H2O + L-methionine + Oxidized thioredoxin  (cytosol)
   Genes: C4893_RS02375

9. cysteine synthase (Thiosulfate), EC 2.5.1.47
   O-Acetyl-L-serine + Reduced thioredoxin + thiosulfate(2-) <=> Acetate + L-cysteine + H+ + Sulfite + Oxidized thioredoxin  (cytosol)
   Genes: C4893_RS14175

10. Cysteine Desulfhydrase, EC 4.4.1.1
   L-cysteine + H2O => Hydrogen sulfide + Ammonium + Pyruvate  (cytosol)
   Genes: C4893_RS08260

11. cysteine synthase, EC 2.5.1.47
   O-Acetyl-L-serine + Hydrogen sulfide => Acetate + L-cysteine + H+  (cytosol)
   Genes: 1090930.3.1814_5.peg or 1090930.3.1823_7.peg

12. O-Acetyl-L-homoserine succinate-lyase (adding cysteine), EC 2.5.1.48
   O-Acetyl-L-homoserine + L-cysteine => Acetate + L-cystathionine + H+  (cytosol)
   Genes: 1090930.3.4071.peg

13. O-succinylhomoserine lyase reversible, EC 4.2.99.9
   L-cysteine + O-Succinyl-L-homoserine <=> L-cystathionine + H+ + Succinate  (cytosol)
   Genes: C4893_RS03750

14. O-succinylhomoserine lyase (elimination), reversible, EC 4.2.99.9
   H2O + O-Succinyl-L-homoserine <=> 2-Oxobutanoate + H+ + Ammonium + Succinate  (cytosol)
   Genes: C4893_RS03750

15. 5 methyltetrahydropteroyltriglutamate homocysteine S methyltransferase, EC 2.1.1.14
   5 Methyltetrahydropteroyltri L glutamate + L-homocysteine => L-methionine + Tetrahydropteroyltri L glutamate  (cytosol)
   Genes: 1090930.3.3953_18.peg

16. homoserine O-succinyltransferase, EC 2.3.1.46
   L-homoserine + Succinyl-CoA => CoA + O-Succinyl-L-homoserine  (cytosol)
   Genes: 1090930.3.4136.peg

17. RE3009C
   Phosphoadenosine phosphosulfate + Reduced thioredoxin => 2 H+ + adenosine 3,5-bismonophosphate(4-) + Sulfite + Oxidized thioredoxin  (cytosol)
   Genes: unknown gene and C4893_RS09835

18. Serine acetyltransferase (EC 2.3.1.30)
   Acetyl-CoA + L-serine => O-Acetyl-L-serine + CoA  (cytosol)
   Genes: 1090930.3.342_4.peg or 1090930.3.343_4.peg or 1090930.3.3726_1.peg

19. 2-keto-4-methylthiobutyrate transamination, EC 2.6.1.5, 2.6.1.57
   2-keto-4-methylthiobutyrate + L-glutamate => 2-Oxoglutarate + L-methionine  (cytosol)
   Genes: C4893_RS20040

20. L-Serine Ammonia-Lyase Ec:4.3.1.17
   L-serine => Ammonium + Pyruvate  (cytosol)
   Genes: (C4893_RS07780 or C4893_RS13785 or C4893_RS09660) and (C4893_RS13785 or C4893_RS09660 or C4893_RS07780)